Model Exported from COBRA Toolbox (emilpaulitz/PCM): Butanoate metabolism
Organism: an organism or community that the file does not name
5 reactions.

1. L-glutamate 1-carboxy-lyase (4-aminobutanoate-forming), EC 4.1.1.15
   Glutamate + H+, proton + 0.447002 prot_standard → 4-Aminobutanoate + CO2, carbon dioxide  (chloroplast)
   Note: Evidence and GPR from Uniprot or BRENDA

2. 4-aminobutanoate:2-oxoglutarate aminotransferase, EC 2.6.1.19
   alpha-Ketoglutarate, 2-Oxoglutarate + H+, proton + 4-Aminobutanoate + 0.447002 prot_standard → Glutamate + Succinate semialdehyde  (chloroplast)
   Note: Evidence and GPR from Uniprot or BRENDA

3. 4-aminobutanoate:2-oxoglutarate aminotransferase (reversible), EC 2.6.1.19
   Glutamate + Succinate semialdehyde + 0.447002 prot_standard → alpha-Ketoglutarate, 2-Oxoglutarate + H+, proton + 4-Aminobutanoate  (chloroplast)
   Note: Evidence and GPR from Uniprot or BRENDA

4. succinate-semialdehyde:NAD+ oxidoreductase, EC 1.2.1.16, 1.2.1.24
   H2O, water + Succinate semialdehyde + NAD+ + 0.447002 prot_standard → NADH + Succinate + H+, proton  (chloroplast)
   Note: Evidence and GPR from Uniprot or BRENDA

5. succinate:quinone oxidoreductase, EC 1.3.5.1
   Succinate + Quinone + 0.447002 prot_standard → 2 H+, proton + Hydroquinone + Fumarate  (chloroplast)
   Note: Imported from aragem model, gpr from Uniprot